THRBIOSYN-GS in Isoalcanivorax pacificus
Subsystem of Alcanivorax-pacificus (paromita98/RECONSTRUCTION-OF-GENOME-SCALE-METABOLIC-MODEL), a genome-scale metabolic model of Isoalcanivorax pacificus. It holds 7 reactions and 4 genes.

- ATP + L-Aspartate <=> ADP + 4-Phospho-L-aspartate in the cytosol. ATP:L-aspartate 4-phosphotransferase (EC 2.7.2.4), encoded by NZ_CP004387_1_2537036_2535843.
- Phosphate + NADP + L-Aspartate4-semialdehyde <=> H+ + NADPH + 4-Phospho-L-aspartate in the cytosol. L-Aspartate-4-semialdehyde:NADP+ oxidoreductase (phosphorylating) (EC 1.2.1.11), encoded by NZ_CP004387_1_1828612_1829712.
- H+ + NADH + L-Aspartate4-semialdehyde => NAD + L-Homoserine in the cytosol. L-Homoserine:NAD+ oxidoreductase (EC 1.1.1.3), encoded by NZ_CP004387_1_893647_894873.
- ATP + L-Homoserine => H+ + ADP + O-Phospho-L-homoserine in the cytosol. ATP:L-homoserine O-phosphotransferase (EC 2.7.1.39), no gene assigned.
- H2O + O-Phospho-L-homoserine <=> Phosphate + L-Threonine in the cytosol. O-phospho-L-homoserine phosphate-lyase (adding water;L-threonine-forming) (EC 4.2.3.1), encoded by NZ_CP004387_1_894970_895995.
- H+ + NADPH + L-Aspartate4-semialdehyde => NADP + L-Homoserine in the cytosol. L-Homoserine:NADP+ oxidoreductase (EC 1.1.1.3), encoded by NZ_CP004387_1_893647_894873.
- H2O + 4-(Phosphonooxy)-threonine <=> Phosphate + 4-Hydroxy-L-threonine in the cytosol. O-Phospho-4-hydroxy-L-threonine phospho-lyase (adding water) (EC 4.2.3.1), encoded by NZ_CP004387_1_894970_895995.

Genes: NZ_CP004387_1_2537036_2535843, NZ_CP004387_1_894970_895995, NZ_CP004387_1_893647_894873, NZ_CP004387_1_1828612_1829712